One subsystem of AGORA 1.03 Staphylococcus xylosus DMB3-Bh1, a genome-scale metabolic model of Staphylococcus xylosus DMB3-Bh1: 10 reactions and 10 genes.

- L-Glutamate 1-semialdehyde <=> 5-Amino-4-oxopentanoate in the cytosol. glutamate-1-semialdehyde aminotransferase (EC 5.4.3.8), encoded by g.245259.CDS.1324 or g.245259.CDS.782.
- 2 5-Amino-4-oxopentanoate => 2 H2O + H+ + Porphobilinogen in the cytosol. Porphobilinogen Synthase (EC 4.2.1.24), encoded by g.245259.CDS.1156.
- H2O + 4 Porphobilinogen => Hydroxymethylbilane + 4 Ammonium in the cytosol. Hydroxymethylbilane Synthase (EC 2.5.1.61, 4.3.1.8), encoded by g.245259.CDS.1896.
- Hydroxymethylbilane => H2O + Uroporphyrinogen III in the cytosol. Uroporphyrinogen-Iii Synthase (EC 4.2.1.75), encoded by g.245259.CDS.1454.
- 4 H+ + Uroporphyrinogen III => 4 CO2 + Coproporphyrinogen III in the cytosol. Uroporphyrinogen Decarboxylase (Uroporphyrinogen Iii) (EC 4.1.1.37), encoded by g.245259.CDS.1316.
- Coproporphyrinogen III + 2 H+ + O2 => 2 CO2 + 2 H2O + Protoporphyrinogen IX in the cytosol. Coproporphyrinogen Oxidase (O2 Required) (EC 1.3.3.3), encoded by g.245259.CDS.1280.
- 3 O2 + 2 Protoporphyrinogen IX => 6 H2O + 2 Protoporphyrin in the cytosol. protoporphyrin hydrolase, encoded by g.245259.CDS.1664.
- Fe2+ + Protoporphyrin => 2 H+ + Protoheme in the cytosol. Ferrochelatase, Cytosol, encoded by g.245259.CDS.1769.
- Farnesyl diphosphate + H2O + Protoheme => Heme O + Diphosphate in the cytosol. Heme O synthase (EC 2.5.1.-), encoded by g.245259.CDS.1291.
- UroporphyrinogenI + 4 H+ => 4 CO2 + Coproporphyrinogen I in the cytosol. uroporphyrinogen decarboxylase (uroporphyrinogen I), encoded by g.245259.CDS.1316.

Subsystem: Heme synthesis